A KEGG organism pathway
Organism: Cupriavidus oxalaticus (Prokaryotes > Bacteria > Betaproteobacteria > Cupriavidus) (part 3 of 4)
Derived from the reference map by orthology, which does not show that the pathway is active here.

[Further reactions]
Toluate <=> cis-1,2-Dihydroxy-4-methylcyclohexa-3,5-diene-1-carboxylate. Toluate + Oxygen + NADPH + H+ <=> cis-1,2-Dihydroxy-4-methylcyclohexa-3,5-diene-1-carboxylate + NADP+ (R05291, EC 1.14.12.-). Catalysed by benzoate/toluate 1,2-dioxygenase subunit alpha: E0W60_32250; benzoate/toluate 1,2-dioxygenase subunit beta: benB; benzoate/toluate 1,2-dioxygenase reductase component: E0W60_32240.
cis-1,2-Dihydroxy-4-methylcyclohexa-3,5-diene-1-carboxylate <=> 4-Methylcatechol. cis-1,2-Dihydroxy-4-methylcyclohexa-3,5-diene-1-carboxylate + NADP+ <=> 4-Methylcatechol + CO2 + NADPH + H+ (R05293, EC 1.3.1.67). Catalysed by dihydroxycyclohexadiene carboxylate dehydrogenase: E0W60_20505, E0W60_32235.
Homogentisate <=> 4-Maleylacetoacetate. Homogentisate + Oxygen <=> 4-Maleylacetoacetate (R02519, EC 1.13.11.5). Catalysed by homogentisate 1,2-dioxygenase: E0W60_02285.
4-Maleylacetoacetate <=> 4-Fumarylacetoacetate (R03181, EC 5.2.1.2). Catalysed by maleylacetoacetate isomerase: maiA (E0W60_09675), maiA (E0W60_12380).
Benzene-1,2,4-triol <=> 2-Maleylacetate. Benzene-1,2,4-triol + Oxygen <=> 2-Maleylacetate (R03891, EC 1.13.11.37). Catalysed by hydroxyquinol 1,2-dioxygenase: E0W60_02735, E0W60_29385.
Benzene-1,2,4-triol <=> 3-Hydroxy-cis,cis-muconate. Benzene-1,2,4-triol + Oxygen <=> 3-Hydroxy-cis,cis-muconate (R04061, EC 1.13.11.37). Catalysed by hydroxyquinol 1,2-dioxygenase: E0W60_02735, E0W60_29385.
2,5-Dihydroxybenzoate <=> Maleylpyruvate. 2,5-Dihydroxybenzoate + Oxygen <=> Maleylpyruvate (R02656, EC 1.13.11.4). Catalysed by gentisate 1,2-dioxygenase: gtdA (E0W60_03820), gtdA (E0W60_09665).
3-Fumarylpyruvate <=> Fumarate + Pyruvate. 3-Fumarylpyruvate + H2O <=> Fumarate + Pyruvate (R01085, EC 3.7.1.20). Catalysed by fumarylpyruvate hydrolase: E0W60_03830, E0W60_09670, E0W60_12375, E0W60_28295.
4-Hydroxybenzoate <=> Phenol. 4-Hydroxybenzoate <=> Phenol + CO2 (R01238, EC 4.1.1.61). Catalysed by flavin prenyltransferase: E0W60_25775.
3,4-Dihydroxybenzoate <=> 3-Carboxy-cis,cis-muconate. 3,4-Dihydroxybenzoate + Oxygen <=> 3-Carboxy-cis,cis-muconate (R01631, EC 1.13.11.3). Catalysed by protocatechuate 3,4-dioxygenase, alpha subunit: pcaG (E0W60_04935); protocatechuate 3,4-dioxygenase, beta subunit: pcaH (E0W60_04940).
Formate <=> CO2. Formate + NAD+ <=> H+ + CO2 + NADH (R00519, EC 1.17.1.9). Catalysed by formate dehydrogenase major subunit: E0W60_02445, E0W60_13805, E0W60_23805; formate dehydrogenase iron-sulfur subunit: fdxH (E0W60_02605), E0W60_13800, E0W60_23800; formate dehydrogenase subunit delta: E0W60_13815; formate dehydrogenase subunit gamma: E0W60_02600, E0W60_13795, E0W60_23790; formate dehydrogenase beta subunit: E0W60_02450.
4-Hydroxybenzoate <=> 3,4-Dihydroxybenzoate. 4-Hydroxybenzoate + Oxygen + NADPH + H+ <=> 3,4-Dihydroxybenzoate + NADP+ + H2O (R01298, EC 1.14.13.2). Catalysed by p-hydroxybenzoate 3-monooxygenase: pobA (E0W60_04915).
Benzoyl-CoA <=> 2,3-Epoxy-2,3-dihydrobenzoyl-CoA. Benzoyl-CoA + NADPH + H+ + Oxygen <=> 2,3-Epoxy-2,3-dihydrobenzoyl-CoA + NADP+ + H2O (R09555, EC 1.14.13.208). Catalysed by benzoyl-CoA 2,3-epoxidase subunit A: boxA (E0W60_03165), boxA (E0W60_16990); benzoyl-CoA 2,3-epoxidase subunit B: boxB (E0W60_03170), boxB (E0W60_16995).
4-Hydroxybenzoate <=> 4-Hydroxybenzoyl-CoA. 4-Hydroxybenzoyl-CoA + H2O <=> 4-Hydroxybenzoate + CoA (R01301, EC 3.1.2.23). Catalysed by 4-hydroxybenzoyl-CoA thioesterase: E0W60_21730.
Benzoate <=> Benzoyl-CoA. ATP + Benzoate + CoA <=> AMP + Diphosphate + Benzoyl-CoA (R01422, EC 6.2.1.25). Catalysed by benzoate-CoA ligase: E0W60_03195, E0W60_17010.
2,3-Dihydroxybenzoate <=> Catechol. 2,3-Dihydroxybenzoate <=> Catechol + CO2 (R00821, EC 4.1.1.46). Catalysed by 2,3-dihydroxybenzoate decarboxylase: E0W60_08945.
3-Hydroxybenzoate <=> 2,5-Dihydroxybenzoate. 3-Hydroxybenzoate + Oxygen + NADH + H+ <=> 2,5-Dihydroxybenzoate + NAD+ + H2O (R02589, EC 1.14.13.24). Catalysed by 3-hydroxybenzoate 6-monooxygenase: E0W60_03835, E0W60_09680.
Benzoate <=> (1R,6S)-1,6-Dihydroxycyclohexa-2,4-diene-1-carboxylate. Benzoate + NADPH + H+ + Oxygen <=> (1R,6S)-1,6-Dihydroxycyclohexa-2,4-diene-1-carboxylate + NADP+ (R05622, EC 1.14.12.10). Catalysed by benzoate/toluate 1,2-dioxygenase subunit alpha: E0W60_32250; benzoate/toluate 1,2-dioxygenase subunit beta: benB; benzoate/toluate 1,2-dioxygenase reductase component: E0W60_32240.
2,3-Dihydroxytoluene <=> 2-Hydroxy-6-keto-2,4-heptadienoate. 2,3-Dihydroxytoluene + Oxygen <=> 2-Hydroxy-6-keto-2,4-heptadienoate (R04089, EC 1.13.11.2). Catalysed by catechol 2,3-dioxygenase: E0W60_07765.
Formylmethanofuran <=> Formate. Formylmethanofuran + H2O <=> Formate + Methanofuran (R08060, EC 1.2.7.12). Catalysed by formylmethanofuran dehydrogenase subunit A: E0W60_32000; formylmethanofuran dehydrogenase subunit C: E0W60_32010.
S-(Hydroxymethyl)glutathione <=> S-Formylglutathione. S-(Hydroxymethyl)glutathione + NAD+ <=> S-Formylglutathione + NADH + H+ (R06983, EC 1.1.1.284). Catalysed by S-(hydroxymethyl)glutathione dehydrogenase / alcohol dehydrogenase: E0W60_00200, E0W60_05615.
S-Formylglutathione <=> Formate. S-Formylglutathione + H2O <=> Formate + Glutathione (R00527, EC 3.1.2.12). Catalysed by S-formylglutathione hydrolase: fghA (E0W60_00195).
Toluene <=> o-Cresol. Toluene + Oxygen + NADH + H+ <=> o-Cresol + NAD+ + H2O (R03560, EC 1.14.13.243). Catalysed by phenol/toluene 2-monooxygenase (NADH) P3/A3: E0W60_07745; phenol/toluene 2-monooxygenase (NADH) P1/A1: E0W60_07735; phenol/toluene 2-monooxygenase (NADH) P2/A2: E0W60_07740; phenol/toluene 2-monooxygenase (NADH) P4/A4: E0W60_07750; phenol/toluene 2-monooxygenase (NADH) P5/A5: E0W60_07755; phenol/toluene 2-monooxygenase (NADH) P0/A0: E0W60_07730.
o-Cresol <=> 2,3-Dihydroxytoluene. o-Cresol + Oxygen + NADH + H+ <=> 2,3-Dihydroxytoluene + NAD+ + H2O (R03608, EC 1.14.13.243). Catalysed by phenol/toluene 2-monooxygenase (NADH) P3/A3: E0W60_07745; phenol/toluene 2-monooxygenase (NADH) P1/A1: E0W60_07735; phenol/toluene 2-monooxygenase (NADH) P2/A2: E0W60_07740; phenol/toluene 2-monooxygenase (NADH) P4/A4: E0W60_07750; phenol/toluene 2-monooxygenase (NADH) P5/A5: E0W60_07755; phenol/toluene 2-monooxygenase (NADH) P0/A0: E0W60_07730.
3-Hydroxybenzaldehyde <=> 3-Hydroxybenzoate. 3-Hydroxybenzaldehyde + NAD+ + H2O <=> 3-Hydroxybenzoate + NADH + H+ (R07667, EC 1.2.1.28). Catalysed by benzaldehyde dehydrogenase (NAD): E0W60_03865, E0W60_15785.
4-Hydroxybenzaldehyde <=> 4-Hydroxybenzoate. 4-Hydroxybenzaldehyde + NAD+ + H2O <=> 4-Hydroxybenzoate + NADH + H+ (R01293, EC 1.2.1.28). Catalysed by benzaldehyde dehydrogenase (NAD): E0W60_03865, E0W60_15785.
D-Gluconic acid <=> 6-Phospho-D-gluconate. ATP + D-Gluconic acid <=> ADP + 6-Phospho-D-gluconate (R01737, EC 2.7.1.12). Catalysed by gluconokinase: E0W60_16150.
D-Gluconic acid <=> 2-Keto-D-gluconic acid. D-Gluconic acid + NADP+ <=> 2-Keto-D-gluconic acid + NADPH + H+ (R01739, EC 1.1.1.215). Catalysed by glyoxylate/hydroxypyruvate/2-ketogluconate reductase: E0W60_22260.
2-Keto-D-gluconic acid <=> 6-Phospho-2-dehydro-D-gluconate. ATP + 2-Keto-D-gluconic acid <=> ADP + 6-Phospho-2-dehydro-D-gluconate (R02658, EC 2.7.1.13). Catalysed by dehydrogluconokinase: E0W60_19805.
L-Aspartate 4-semialdehyde <=> (2S,4S)-4-Hydroxy-2,3,4,5-tetrahydrodipicolinate. L-Aspartate 4-semialdehyde + Pyruvate <=> (2S,4S)-4-Hydroxy-2,3,4,5-tetrahydrodipicolinate + H2O (R10147, EC 4.3.3.7). Catalysed by 4-hydroxy-tetrahydrodipicolinate synthase: E0W60_16260, dapA (E0W60_25150), E0W60_29180.
3-Hydroxypimeloyl-CoA <=> 3-Oxopimeloyl-CoA. 3-Hydroxypimeloyl-CoA + NAD+ <=> 3-Oxopimeloyl-CoA + NADH + H+ (R05305, EC 1.1.1.35). Catalysed by 3-hydroxyacyl-CoA dehydrogenase: E0W60_00725, E0W60_12890, E0W60_17440, E0W60_20480.
3-Oxopimeloyl-CoA <=> Glutaryl-CoA. 3-Oxopimeloyl-CoA + CoA <=> Glutaryl-CoA + Acetyl-CoA (R05586, EC 2.3.1.16). Catalysed by acetyl-CoA acyltransferase: E0W60_12895, E0W60_19160.
Dimethylamine <=> Methylamine. Dimethylamine + H2O + Electron-transferring flavoprotein <=> Methylamine + Formaldehyde + Reduced electron-transferring flavoprotein (R01588, EC 1.5.8.1). Catalysed by dimethylamine/trimethylamine dehydrogenase: E0W60_31885.
Trimethylamine <=> Dimethylamine. Trimethylamine + H2O + Electron-transferring flavoprotein <=> Dimethylamine + Formaldehyde + Reduced electron-transferring flavoprotein (R02511, EC 1.5.8.2). Catalysed by dimethylamine/trimethylamine dehydrogenase: E0W60_31885.
Xanthine <=> Urate. Xanthine + NAD+ + H2O <=> Urate + NADH + H+ (R02103, EC 1.17.1.4). Catalysed by xanthine dehydrogenase YagR molybdenum-binding subunit: E0W60_10310; xanthine dehydrogenase YagS FAD-binding subunit: E0W60_10315; xanthine dehydrogenase small subunit: xdhA (E0W60_15305); xanthine dehydrogenase large subunit: xdhB (E0W60_15300); xanthine dehydrogenase YagT iron-sulfur-binding subunit: E0W60_10320.
5-Hydroxyisourate <=> 5-Hydroxy-2-oxo-4-ureido-2,5-dihydro-1H-imidazole-5-carboxylate. 5-Hydroxyisourate + H2O <=> 5-Hydroxy-2-oxo-4-ureido-2,5-dihydro-1H-imidazole-5-carboxylate (R06601, EC 3.5.2.17). Catalysed by 5-hydroxyisourate hydrolase: E0W60_00575, uraH (E0W60_00580), uraH (E0W60_15265).
(S)-Allantoin <=> Allantoate. (S)-Allantoin + H2O <=> Allantoate (R02425, EC 3.5.2.5). Catalysed by allantoinase: E0W60_02575, puuE (E0W60_05655), puuE (E0W60_15250).
Urea <=> HCO3- + Ammonia. Urea + 2 H2O <=> HCO3- + 2 Ammonia (R13420, EC 3.5.1.5). Catalysed by urease subunit alpha: ureC (E0W60_15640); urease subunit beta: E0W60_15635; urease subunit gamma: E0W60_15625.
Ammonia <=> L-Glutamine. ATP + L-Glutamate + Ammonia <=> ADP + Orthophosphate + L-Glutamine (R00253, EC 6.3.1.2). Catalysed by glutamine synthetase: glnA (E0W60_00905).
Allantoate <=> (S)-Ureidoglycine. Allantoate + H2O <=> (S)-Ureidoglycine + Ammonia + CO2 (R02423, EC 3.5.3.9). Catalysed by allantoate deiminase: E0W60_17240, E0W60_27095.
(S)-Allantoin <=> (R)(-)-Allantoin (R03925, EC 5.1.99.3). Catalysed by allantoin racemase: E0W60_05650, E0W60_09955, E0W60_24435.
Urate <=> 5-Hydroxyisourate. Urate + NADH + H+ + Oxygen <=> 5-Hydroxyisourate + NAD+ + H2O (R09514, EC 1.14.13.113). Catalysed by FAD-dependent urate hydroxylase: E0W60_17670.
Acrylic acid <=> Propenoyl-CoA. Acetyl-CoA + Acrylic acid <=> Acetate + Propenoyl-CoA (R05509, EC 2.8.3.12). Catalysed by glutaconate CoA-transferase, subunit B: E0W60_08225.
Acrylic acid <=> Acrylamide. Acrylic acid + Ammonia <=> Acrylamide + H2O (R05551, EC 3.5.1.4). Catalysed by amidase: E0W60_02910, E0W60_05000, E0W60_09975, E0W60_18905, E0W60_28225, E0W60_28435, E0W60_32490.
Acrylamide <=> Acrylonitrile. Acrylamide <=> Acrylonitrile + H2O (R05379, EC 4.2.1.84). Catalysed by nitrile hydratase subunit alpha: E0W60_28155; nitrile hydratase subunit beta: nthB (E0W60_28160).
Sulfate <=> Adenylyl sulfate. ADP + Sulfate <=> Orthophosphate + Adenylyl sulfate (R00530, EC 2.7.7.5). Catalysed by sulfate adenylyltransferase (ADP) / ATP adenylyltransferase: E0W60_20340.
Sulfite <=> Sulfate. Sulfite + H2O + 2 Ferricytochrome c <=> Sulfate + 2 Ferrocytochrome c + 2 H+ (R00528, EC 1.8.2.1). Catalysed by sulfite dehydrogenase (cytochrome) subunit A: E0W60_09615.
Sulfite <=> Sulfate. Sulfite + Quinone + H2O <=> Sulfate + Hydroquinone (R11487, EC 1.8.5.6). Catalysed by sulfite dehydrogenase (quinone) subunit SoeB: E0W60_29940.
O-Succinyl-L-homoserine + Hydrogen sulfide <=> L-Homocysteine + Succinate (R01288, EC 2.5.1.-). Catalysed by O-succinylhomoserine sulfhydrylase: E0W60_22350.
S-Sulfanylglutathione <=> Sulfite. S-Sulfanylglutathione + Oxygen + H2O <=> Glutathione + Sulfite (R08678, EC 1.13.11.18). Catalysed by sulfur dioxygenase: E0W60_27280.
3-Oxoadipate <=> 2-Maleylacetate. 3-Oxoadipate + NAD+ <=> 2-Maleylacetate + NADH + H+ (R02988, EC 1.3.1.32). Catalysed by maleylacetate reductase: E0W60_29375, E0W60_32285, E0W60_34870, E0W60_34975, E0W60_35110, E0W60_36465, E0W60_36565, E0W60_36905.
3-Oxoadipate <=> 2-Maleylacetate. 3-Oxoadipate + NADP+ <=> 2-Maleylacetate + NADPH + H+ (R02989, EC 1.3.1.32). Catalysed by maleylacetate reductase: E0W60_29375, E0W60_32285, E0W60_34870, E0W60_34975, E0W60_35110, E0W60_36465, E0W60_36565, E0W60_36905.
3-Oxoadipate <=> 3-Oxoadipyl-CoA. Succinyl-CoA + 3-Oxoadipate <=> Succinate + 3-Oxoadipyl-CoA (R02990, EC 2.8.3.6). Catalysed by 3-oxoadipate CoA-transferase, alpha subunit: E0W60_06945; 3-oxoadipate CoA-transferase, beta subunit: E0W60_06950.
Methanethiol <=> Hydrogen sulfide. Methanethiol + Oxygen + H2O <=> Hydrogen sulfide + Formaldehyde + Hydrogen peroxide (R01851, EC 1.8.3.4). Catalysed by methanethiol oxidase: E0W60_10220.
Anthranilate <=> Anthraniloyl-CoA. ATP + Anthranilate + CoA <=> AMP + Diphosphate + Anthraniloyl-CoA (R00982, EC 6.2.1.32). Catalysed by 2-aminobenzoate-CoA ligase: E0W60_21735.
Anthraniloyl-CoA <=> 2-Amino-5-oxocyclohex-1-enecarbonyl-CoA. Anthraniloyl-CoA + Oxygen + 2 NADH + 2 H+ <=> 2-Amino-5-oxocyclohex-1-enecarbonyl-CoA + H2O + 2 NAD+ (R03998, EC 1.14.13.40). Catalysed by anthraniloyl-CoA monooxygenase: E0W60_21755.
Anthraniloyl-CoA <=> 2-Amino-5-oxocyclohex-1-enecarbonyl-CoA. Anthraniloyl-CoA + Oxygen + 2 NADPH + 2 H+ <=> 2-Amino-5-oxocyclohex-1-enecarbonyl-CoA + H2O + 2 NADP+ (R03999, EC 1.14.13.40). Catalysed by anthraniloyl-CoA monooxygenase: E0W60_21755.
Thiosulfate <=> Sulfite. Thiosulfate + Cyanide ion <=> Sulfite + Thiocyanate (R01931, EC 2.8.1.1). Catalysed by thiosulfate/3-mercaptopyruvate sulfurtransferase: E0W60_22940.
Parapyruvate <=> Pyruvate. Parapyruvate <=> 2 Pyruvate (R00008, EC 4.1.3.17). Catalysed by 4-hydroxy-4-methyl-2-oxoglutarate aldolase: E0W60_02630, E0W60_20390, E0W60_20395, E0W60_20400, E0W60_29515, E0W60_34910.
D-Glucose 1-phosphate <=> UDP-glucose. UTP + D-Glucose 1-phosphate <=> Diphosphate + UDP-glucose (R00289, EC 2.7.7.9). Catalysed by UTP--glucose-1-phosphate uridylyltransferase: galU (E0W60_18240), galU (E0W60_23015), galU (E0W60_29860), galU (E0W60_31300).
UDP-glucose <=> UDP-glucuronate. UDP-glucose + H2O + 2 NAD+ <=> UDP-glucuronate + 2 NADH + 2 H+ (R00286, EC 1.1.1.22). Catalysed by UDPglucose 6-dehydrogenase: E0W60_14510.
4-Carboxy-4-hydroxy-2-oxoadipate <=> Pyruvate + Oxaloacetate. 4-Carboxy-4-hydroxy-2-oxoadipate <=> Oxaloacetate + Pyruvate (R00350, EC 4.1.3.17). Catalysed by 4-hydroxy-4-methyl-2-oxoglutarate aldolase: E0W60_02630, E0W60_20390, E0W60_20395, E0W60_20400, E0W60_29515, E0W60_34910.
O-Phospho-L-serine <=> L-Serine. O-Phospho-L-serine + H2O <=> L-Serine + Orthophosphate (R00582, EC 3.1.3.3). Catalysed by phosphoserine phosphatase: serB (E0W60_17180).
(R)-Lactate <=> Pyruvate. (R)-Lactate + NAD+ <=> Pyruvate + NADH + H+ (R00704, EC 1.1.1.28). Catalysed by D-lactate dehydrogenase: E0W60_30005.
Ethanol <=> Acetaldehyde. Ethanol + NAD+ <=> Acetaldehyde + NADH + H+ (R00754, EC 1.1.1.1). Catalysed by S-(hydroxymethyl)glutathione dehydrogenase / alcohol dehydrogenase: E0W60_00200, E0W60_05615; alcohol dehydrogenase, propanol-preferring: adhP (E0W60_03460), E0W60_10200.
D-Fructose 1-phosphate <=> Glycerone phosphate. D-Fructose 1-phosphate <=> Glycerone phosphate + D-Glyceraldehyde (R02568, EC 4.1.2.13). Catalysed by fructose-bisphosphate aldolase, class I: E0W60_01205; fructose-bisphosphate aldolase, class II: E0W60_01215, E0W60_13460.
D-Glucono-1,5-lactone <=> D-Gluconic acid. D-Glucono-1,5-lactone + H2O <=> D-Gluconic acid (R01519, EC 3.1.1.17). Catalysed by gluconolactonase: E0W60_02615, E0W60_28380.
beta-D-Glucose <=> beta-D-Glucose 6-phosphate. ATP + beta-D-Glucose <=> ADP + beta-D-Glucose 6-phosphate (R01600, EC 2.7.1.2). Catalysed by glucokinase: glk (E0W60_05965).
alpha-D-Glucose <=> alpha-D-Glucose 6-phosphate. ATP + alpha-D-Glucose <=> ADP + alpha-D-Glucose 6-phosphate (R01786, EC 2.7.1.2). Catalysed by glucokinase: glk.
D-Glucose 1-phosphate <=> alpha-D-Glucose 6-phosphate (R00959, EC 5.4.2.2). Catalysed by phosphomannomutase / phosphoglucomutase: E0W60_23580.
Butanal <=> Butanoyl-CoA. Butanal + CoA + NAD+ <=> Butanoyl-CoA + NADH + H+ (R01172, EC 1.2.1.10, 1.2.1.87). Catalysed by acetaldehyde dehydrogenase: E0W60_03760, E0W60_07655, E0W60_07790; acetaldehyde/propanal dehydrogenase: E0W60_08020.
Butanoyl-CoA <=> Crotonoyl-CoA. Butanoyl-CoA + FAD <=> FADH2 + Crotonoyl-CoA (R01175, EC 1.3.8.1). Catalysed by butyryl-CoA dehydrogenase: E0W60_11460.
Benzoyl phosphate <=> Benzoate. Benzoyl phosphate + H2O <=> Benzoate + Orthophosphate (R01421, EC 3.6.1.7). Catalysed by acylphosphatase: E0W60_25680.
Cholesterol <=> Cholest-4-en-3-one. Cholesterol + Oxygen <=> Cholest-4-en-3-one + Hydrogen peroxide (R01459, EC 1.1.3.6). Catalysed by cholesterol oxidase: E0W60_18850.
Pyridoxine <=> Pyridoxal. Pyridoxine + NADP+ <=> Pyridoxal + NADPH + H+ (R01708, EC 1.1.1.65). Catalysed by pyridoxine 4-dehydrogenase: E0W60_10890.
Pyridoxamine <=> Pyridoxal. Pyridoxamine + H2O + Oxygen <=> Pyridoxal + Ammonia + Hydrogen peroxide (R01710, EC 1.4.3.5). Catalysed by pyridoxamine 5'-phosphate oxidase: pdxH (E0W60_23230).
Pyridoxine <=> Pyridoxal. Pyridoxine + Oxygen <=> Pyridoxal + Hydrogen peroxide (R01711, EC 1.4.3.5). Catalysed by pyridoxamine 5'-phosphate oxidase: pdxH.
L-Homoserine <=> O-Phospho-L-homoserine. ATP + L-Homoserine <=> ADP + O-Phospho-L-homoserine (R01771, EC 2.7.1.39). Catalysed by homoserine kinase type II: E0W60_22975.
O-Phospho-L-homoserine <=> L-Threonine. O-Phospho-L-homoserine + H2O <=> L-Threonine + Orthophosphate (R01466, EC 4.2.3.1). Catalysed by threonine synthase: E0W60_20800, E0W60_28870.
L-Threonine <=> Glycine. L-Threonine <=> Glycine + Acetaldehyde (R00751, EC 4.1.2.48). Catalysed by threonine aldolase: E0W60_23030, E0W60_35310.
L-Homoserine <=> L-Aspartate 4-semialdehyde. L-Homoserine + NAD+ <=> L-Aspartate 4-semialdehyde + NADH + H+ (R01773, EC 1.1.1.3). Catalysed by homoserine dehydrogenase: E0W60_20805.
L-Homoserine <=> L-Aspartate 4-semialdehyde. L-Homoserine + NADP+ <=> L-Aspartate 4-semialdehyde + NADPH + H+ (R01775, EC 1.1.1.3). Catalysed by homoserine dehydrogenase: E0W60_20805.
L-Homoserine <=> O-Succinyl-L-homoserine. Succinyl-CoA + L-Homoserine <=> CoA + O-Succinyl-L-homoserine (R01777, EC 2.3.1.46). Catalysed by homoserine O-acetyltransferase/O-succinyltransferase: E0W60_11655.
Testosterone <=> Androstenedione. Testosterone + NAD+ <=> Androstenedione + NADH + H+ (R01836, EC 1.1.1.51). Catalysed by 3(or 17)beta-hydroxysteroid dehydrogenase: E0W60_08155, E0W60_08190.
Androstenedione <=> Androsta-1,4-diene-3,17-dione. Androstenedione + Acceptor <=> Androsta-1,4-diene-3,17-dione + Reduced acceptor (R09884, EC 1.3.99.4). Catalysed by 3-oxosteroid 1-dehydrogenase: E0W60_08140.
Androsta-1,4-diene-3,17-dione <=> 9alpha-Hydroxyandrosta-1,4-diene-3,17-dione. Androsta-1,4-diene-3,17-dione + 2 Reduced ferredoxin + 2 H+ + Oxygen <=> 9alpha-Hydroxyandrosta-1,4-diene-3,17-dione + 2 Oxidized ferredoxin + H2O (R09860, EC 1.14.15.30). Catalysed by 3-ketosteroid 9alpha-monooxygenase subunit A: E0W60_08305; 3-ketosteroid 9alpha-monooxygenase subunit B: E0W60_08160.
3-Hydroxy-9,10-secoandrosta-1,3,5(10)-triene-9,17-dione <=> 3,4-Dihydroxy-9,10-secoandrosta-1,3,5(10)-triene-9,17-dione. 3-Hydroxy-9,10-secoandrosta-1,3,5(10)-triene-9,17-dione + Reduced FMN + Oxygen <=> 3,4-Dihydroxy-9,10-secoandrosta-1,3,5(10)-triene-9,17-dione + FMN + H2O (R09819, EC 1.14.14.12). Catalysed by 3-hydroxy-9,10-secoandrosta-1,3,5(10)-triene-9,17-dione monooxygenase: E0W60_08135.
3,4-Dihydroxy-9,10-secoandrosta-1,3,5(10)-triene-9,17-dione <=> 3-Hydroxy-5,9,17-trioxo-4,5:9,10-disecoandrosta-1(10),2-dien-4-oate. 3,4-Dihydroxy-9,10-secoandrosta-1,3,5(10)-triene-9,17-dione + Oxygen <=> 3-Hydroxy-5,9,17-trioxo-4,5:9,10-disecoandrosta-1(10),2-dien-4-oate (R04597, EC 1.13.11.25). Catalysed by 3,4-dihydroxy-9,10-secoandrosta-1,3,5(10)-triene-9,17-dione 4,5-dioxygenase: E0W60_08215.
Links 3-Hydroxy-5,9,17-trioxo-4,5:9,10-disecoandrosta-1(10),2-dien-4-oate and 3-[(3aS,4S,7aS)-7a-Methyl-1,5-dioxo-octahydro-1H-inden-4-yl]propanoate. 3-Hydroxy-5,9,17-trioxo-4,5:9,10-disecoandrosta-1(10),2-dien-4-oate + H2O <=> 3-[(3aS,4S,7aS)-7a-Methyl-1,5-dioxo-octahydro-1H-inden-4-yl]propanoate + (2Z,4Z)-2-Hydroxyhexa-2,4-dienoate (R09883, EC 3.7.1.17). Catalysed by 4,5:9,10-diseco-3-hydroxy-5,9,17-trioxoandrosta-1(10),2-diene-4-oate hydrolase: E0W60_08040.
3-[(3aS,4S,7aS)-7a-Methyl-1,5-dioxo-octahydro-1H-inden-4-yl]propanoate <=> 3-[(3aS,4S,7aS)-7a-Methyl-1,5-dioxo-octahydro-1H-inden-4-yl]propanoyl-CoA. ATP + 3-[(3aS,4S,7aS)-7a-Methyl-1,5-dioxo-octahydro-1H-inden-4-yl]propanoate + CoA <=> AMP + Diphosphate + 3-[(3aS,4S,7aS)-7a-Methyl-1,5-dioxo-octahydro-1H-inden-4-yl]propanoyl-CoA (R10769, EC 6.2.1.41). Catalysed by HIP---CoA ligase: E0W60_08165.
Testosterone <=> Androstenedione. Testosterone + NADP+ <=> Androstenedione + NADPH + H+ (R01838, EC 1.1.1.51). Catalysed by 3(or 17)beta-hydroxysteroid dehydrogenase: E0W60_08155, E0W60_08190.
(S)-Lactate <=> Pyruvate. (S)-Lactate + NAD+ <=> Pyruvate + NADH + H+ (R00703, EC 1.1.1.27). Catalysed by L-lactate dehydrogenase: E0W60_13825.
2,4-Diketo-3-deoxy-L-fuconate <=> (S)-Lactate. 2,4-Diketo-3-deoxy-L-fuconate + H2O <=> (S)-Lactate + Pyruvate (R10691, EC 3.7.1.26). Catalysed by 2,4-didehydro-3-deoxy-L-rhamnonate hydrolase: E0W60_11070, E0W60_35245.
D-Mannonate <=> D-Fructuronate. D-Mannonate + NAD+ <=> D-Fructuronate + NADH + H+ (R02454, EC 1.1.1.57). Catalysed by fructuronate reductase: E0W60_25905.
epsilon-Caprolactone <=> 6-Hydroxyhexanoic acid. epsilon-Caprolactone + H2O <=> 6-Hydroxyhexanoic acid (R03751, EC 3.1.1.17). Catalysed by gluconolactonase: E0W60_02615, E0W60_28380.
4-Hydroxyphenylacetate <=> 3,4-Dihydroxyphenylacetate. 4-Hydroxyphenylacetate + Oxygen + NADH + H+ <=> 3,4-Dihydroxyphenylacetate + NAD+ + H2O (R02698, EC 1.14.14.9). Catalysed by 4-hydroxyphenylacetate 3-monooxygenase: E0W60_08660, E0W60_22670.
N-Succinyl-LL-2,6-diaminoheptanedioate <=> LL-2,6-Diaminoheptanedioate. N-Succinyl-LL-2,6-diaminoheptanedioate + H2O <=> Succinate + LL-2,6-Diaminoheptanedioate (R02734, EC 3.5.1.18). Catalysed by succinyl-diaminopimelate desuccinylase: E0W60_20075.
LL-2,6-Diaminoheptanedioate <=> meso-2,6-Diaminoheptanedioate (R02735, EC 5.1.1.7). Catalysed by diaminopimelate epimerase: E0W60_11725.
meso-2,6-Diaminoheptanedioate <=> L-Lysine. meso-2,6-Diaminoheptanedioate <=> L-Lysine + CO2 (R00451, EC 4.1.1.20). Catalysed by diaminopimelate decarboxylase: lysA (E0W60_26380).
2-Carboxy-2,5-dihydro-5-oxofuran-2-acetate <=> 3-Carboxy-cis,cis-muconate (R03307, EC 5.5.1.2). Catalysed by 3-carboxy-cis,cis-muconate cycloisomerase: E0W60_04930, E0W60_20350, pcaB (E0W60_33275).
2-Carboxy-2,5-dihydro-5-oxofuran-2-acetate <=> 2-Oxo-2,3-dihydrofuran-5-acetate. 2-Carboxy-2,5-dihydro-5-oxofuran-2-acetate <=> 2-Oxo-2,3-dihydrofuran-5-acetate + CO2 (R03470, EC 4.1.1.44). Catalysed by 4-carboxymuconolactone decarboxylase: E0W60_13245, E0W60_28360, E0W60_31600; 3-oxoadipate enol-lactonase / 4-carboxymuconolactone decarboxylase: pcaD.
Geranoyl-CoA <=> 3-(4-Methylpent-3-en-1-yl)pent-2-enedioyl-CoA. ATP + Geranoyl-CoA + HCO3- <=> ADP + Orthophosphate + 3-(4-Methylpent-3-en-1-yl)pent-2-enedioyl-CoA (R03494, EC 6.4.1.5). Catalysed by geranyl-CoA carboxylase alpha subunit: E0W60_00880; geranyl-CoA carboxylase beta subunit: E0W60_00895.
3-(4-Methylpent-3-en-1-yl)pent-2-enedioyl-CoA <=> 3-Hydroxy-3-(4-methylpent-3-en-1-yl)glutaryl-CoA. 3-Hydroxy-3-(4-methylpent-3-en-1-yl)glutaryl-CoA <=> 3-(4-Methylpent-3-en-1-yl)pent-2-enedioyl-CoA + H2O (R03493, EC 4.2.1.57). Catalysed by isohexenylglutaconyl-CoA hydratase: E0W60_00885.
3-Hydroxy-3-(4-methylpent-3-en-1-yl)glutaryl-CoA <=> 7-Methyl-3-oxo-6-octenoyl-CoA. 3-Hydroxy-3-(4-methylpent-3-en-1-yl)glutaryl-CoA <=> 7-Methyl-3-oxo-6-octenoyl-CoA + Acetate (R08090, EC 4.1.3.4). Catalysed by hydroxymethylglutaryl-CoA lyase: E0W60_05690, E0W60_10260, E0W60_11520, E0W60_19710, E0W60_21390.
7-Methyl-3-oxo-6-octenoyl-CoA <=> 5-Methylhex-4-enoyl-CoA + Acetyl-CoA. 7-Methyl-3-oxo-6-octenoyl-CoA + CoA <=> 5-Methylhex-4-enoyl-CoA + Acetyl-CoA (R08091, EC 2.3.1.16). Catalysed by acetyl-CoA acyltransferase: E0W60_12895, E0W60_19160.
(2E)-5-Methylhexa-2,4-dienoyl-CoA <=> 3-Hydroxy-5-methylhex-4-enoyl-CoA. (2E)-5-Methylhexa-2,4-dienoyl-CoA + H2O <=> 3-Hydroxy-5-methylhex-4-enoyl-CoA (R08093, EC 4.2.1.17). Catalysed by enoyl-CoA hydratase: E0W60_25590.
5-Methyl-3-oxo-4-hexenoyl-CoA <=> 3-Methylcrotonyl-CoA. 5-Methyl-3-oxo-4-hexenoyl-CoA + CoA <=> 3-Methylcrotonyl-CoA + Acetyl-CoA (R08095, EC 2.3.1.16). Catalysed by acetyl-CoA acyltransferase: E0W60_12895, E0W60_19160.
4-Hydroxyphenylglyoxylate <=> 4-Hydroxybenzaldehyde. 4-Hydroxyphenylglyoxylate <=> 4-Hydroxybenzaldehyde + CO2 (R02672, EC 4.1.1.7). Catalysed by benzoylformate decarboxylase: E0W60_15780.
Chloranil <=> Tetrachlorohydroquinone. Tetrachlorohydroquinone + NAD+ <=> Chloranil + NADH + H+ (R11585, EC 1.1.1.404). Catalysed by tetrachlorobenzoquinone reductase: E0W60_08555, E0W60_20470.
2-Chloromaleylacetate <=> 2-Maleylacetate. 2-Chloromaleylacetate + NADH <=> 2-Maleylacetate + NAD+ + Cl- (R05355, EC 1.3.1.32). Catalysed by maleylacetate reductase: E0W60_29375, E0W60_32285, E0W60_34870, E0W60_34975, E0W60_35110, E0W60_36465, E0W60_36565, E0W60_36905.
2-Aminoethylphosphonate <=> Phosphonoacetaldehyde. 2-Aminoethylphosphonate + Pyruvate <=> Phosphonoacetaldehyde + L-Alanine (R04152, EC 2.6.1.37). Catalysed by 2-aminoethylphosphonate-pyruvate transaminase: E0W60_03315, E0W60_18825.
O-Phospho-L-serine <=> 3-Phosphonooxypyruvate. O-Phospho-L-serine + 2-Oxoglutarate <=> 3-Phosphonooxypyruvate + L-Glutamate (R04173, EC 2.6.1.52). Catalysed by phosphoserine aminotransferase: serC (E0W60_14455).
2,3,4,5-Tetrahydrodipicolinate <=> (2S,4S)-4-Hydroxy-2,3,4,5-tetrahydrodipicolinate. 2,3,4,5-Tetrahydrodipicolinate + NAD+ + H2O <=> (2S,4S)-4-Hydroxy-2,3,4,5-tetrahydrodipicolinate + NADH + H+ (R04198, EC 1.17.1.8). Catalysed by 4-hydroxy-tetrahydrodipicolinate reductase: E0W60_24785, dapB (E0W60_25800).
2,3,4,5-Tetrahydrodipicolinate <=> (2S,4S)-4-Hydroxy-2,3,4,5-tetrahydrodipicolinate. 2,3,4,5-Tetrahydrodipicolinate + NADP+ + H2O <=> (2S,4S)-4-Hydroxy-2,3,4,5-tetrahydrodipicolinate + NADPH + H+ (R04199, EC 1.17.1.8). Catalysed by 4-hydroxy-tetrahydrodipicolinate reductase: E0W60_24785, dapB.
3-Chloro-cis,cis-muconate <=> Protoanemonin. 3-Chloro-cis,cis-muconate <=> Protoanemonin + Hydrochloric acid + CO2 (R05390, EC 5.5.1.1). Catalysed by muconate cycloisomerase: E0W60_20510, E0W60_36580, E0W60_36915.
Protoanemonin <=> cis-Acetylacrylate. Protoanemonin + H2O <=> cis-Acetylacrylate (R05510, EC 3.1.1.45). Catalysed by carboxymethylenebutenolidase: E0W60_06915, E0W60_22950, E0W60_26605, E0W60_30205, E0W60_36460, E0W60_36570, E0W60_36910.
2-Pyrone-4,6-dicarboxylate <=> (1E)-4-Oxobut-1-ene-1,2,4-tricarboxylate. 2-Pyrone-4,6-dicarboxylate + H2O <=> (1E)-4-Oxobut-1-ene-1,2,4-tricarboxylate (R04277, EC 3.1.1.57). Catalysed by 2-pyrone-4,6-dicarboxylate lactonase: E0W60_28375.
2-Bromomaleylacetate <=> 2-Maleylacetate. 2-Bromomaleylacetate + NADH + H+ <=> 2-Maleylacetate + NAD+ + Bromide (R07781, EC 1.3.1.32). Catalysed by maleylacetate reductase: E0W60_29375, E0W60_32285, E0W60_34870, E0W60_34975, E0W60_35110, E0W60_36465, E0W60_36565, E0W60_36905.
2,3,4,5-Tetrahydrodipicolinate <=> N-Succinyl-2-L-amino-6-oxoheptanedioate. Succinyl-CoA + 2,3,4,5-Tetrahydrodipicolinate + H2O <=> CoA + N-Succinyl-2-L-amino-6-oxoheptanedioate (R04365, EC 2.3.1.117). Catalysed by 2,3,4,5-tetrahydropyridine-2,6-dicarboxylate N-succinyltransferase: dapD (E0W60_20060).
N-Succinyl-LL-2,6-diaminoheptanedioate <=> N-Succinyl-2-L-amino-6-oxoheptanedioate. N-Succinyl-LL-2,6-diaminoheptanedioate + 2-Oxoglutarate <=> N-Succinyl-2-L-amino-6-oxoheptanedioate + L-Glutamate (R04475, EC 2.6.1.17). Catalysed by acetylornithine/N-succinyldiaminopimelate aminotransferase: E0W60_24195; N-succinyldiaminopimelate aminotransferase: E0W60_20055.
4-Carboxy-4-hydroxy-2-oxoadipate <=> (1E,3E)-4-Hydroxybuta-1,3-diene-1,2,4-tricarboxylate. 4-Carboxy-4-hydroxy-2-oxoadipate <=> (1E)-4-Oxobut-1-ene-1,2,4-tricarboxylate + H2O (R04478, EC 4.2.1.83). Catalysed by 4-oxalmesaconate hydratase: E0W60_20455.
cis-4-Carboxymethylenebut-2-en-4-olide <=> 2-Maleylacetate. cis-4-Carboxymethylenebut-2-en-4-olide + H2O <=> 2-Maleylacetate (R03893, EC 3.1.1.45). Catalysed by carboxymethylenebutenolidase: E0W60_06915, E0W60_22950, E0W60_26605, E0W60_30205, E0W60_36460, E0W60_36570, E0W60_36910.
3-Sulfocatechol <=> 2-Hydroxymuconate. 3-Sulfocatechol + Oxygen + H2O <=> 2-Hydroxymuconate + Sulfite (R07795, EC 1.13.11.2). Catalysed by catechol 2,3-dioxygenase: E0W60_07765.
Ethanol <=> Acetaldehyde. Ethanol + 2 Ferricytochrome c <=> 2 Ferrocytochrome c + Acetaldehyde + 2 H+ (R05198, EC 1.1.2.8). Catalysed by alcohol dehydrogenase (cytochrome c): E0W60_17910.
Parathion <=> Paraoxon. Parathion + [Reduced NADPH---hemoprotein reductase] + Oxygen <=> Paraoxon + [Oxidized NADPH---hemoprotein reductase] + Sulfur + H2O (R05259, EC 1.14.14.1). Catalysed by cytochrome P450 / NADPH-cytochrome P450 reductase: E0W60_09205.
2-Chloroethanol <=> Chloroacetaldehyde. 2-Chloroethanol + 2 Ferricytochrome c <=> Chloroacetaldehyde + 2 Ferrocytochrome c + 2 H+ (R05285, EC 1.1.2.8). Catalysed by alcohol dehydrogenase (cytochrome c): E0W60_17910.

The pathway described above: Microbial metabolism in diverse environments - Cupriavidus oxalaticus
KEGG pathway cox01120
